One subsystem of Path2Models BMID000000141908, a genome-scale metabolic model of Dickeya dadantii (strain 3937): 4 reactions and 3 genes.
The model assigns no subsystems; reactions are grouped by the KEGG pathway of their KEGG reaction, so a group may be only a fragment of its pathway. Arrows are two-way because the pipeline did not curate directions.

reaction | equation | compartment | EC | gene rule | PMID
R08034 | 2,4-Diamino-6-nitrotoluene <=> 2,4-Diamino-6-hydroxylaminotoluene | intracellular | 1.12.7.2, 1.12.99.6, 1.2.7.1, 1.2.7.4, 1.2.99.2, 2.1.1.245 | Dda3937_01813 or Dda3937_01816 | -
R08042 | H2O + 2-hydroxylamino-4,6-dinitrotoluene + 2 NAD(+) <=> 2 H(+) + 2 NADH(2-) + 2,4,6-trinitrotoluene | intracellular | 1.-.-.- | Dda3937_03480 | -
R08017 | 2 H(+) + 2 NADH(2-) + 2,4,6-trinitrotoluene <=> 4-hydroxylamino-2,6-dinitrotoluene + H2O + 2 NAD(+) | intracellular | 1.-.-.- | Dda3937_03480 | -
R08014 | 2 H(+) + 2,4,6-trinitrotoluene + 2 NADPH <=> 4-hydroxylamino-2,6-dinitrotoluene + H2O + 2 NADP(+) | intracellular | 1.-.-.-, 1.7.1.- | Dda3937_03480 | -

Subsystem: Nitrotoluene degradation